Pathway: Integrated stress response (ISR) signaling pathway - Campylobacter lari RM16701
KEGG pathway clr04156
Organism: Campylobacter lari RM16701 (Prokaryotes > Bacteria > Campylobacterota > Campylobacter)
Genes are placed on KEGG's reference pathway by orthology. The organism may not use every step.
Class: Cellular Processes > Cell growth and death

Genes
* htpG (UPTC16701_0717): chaperone protein HtpG [K04079]
* UPTC16701_0145: tRNA-Met [K14230]
* UPTC16701_0606: tRNA-Met [K14230]
* UPTC16701_0607: tRNA-Met [K14230]
* dnaK (UPTC16701_0903): DnaK system heat shock chaperone [K04043]
* groEL (UPTC16701_1003): 60 kD chaperonin (cpn60) [K04077; EC 5.6.1.7]
